Organism: Rattus norvegicus
Category: Metabolic

## Reactions and transport
1. NADH + Dihydroxyacetone phosphate + Hydrogen Ion => NAD + Glycerol 3-phosphate; catalysed by Glycerol-3-phosphate dehydrogenase [NAD(+)], cytoplasmic (Gpd1l)
2. Eicosapentaenoyl-CoA + Glycerol 3-phosphate => Coenzyme A + LPA(20:5(5Z,8Z,11Z,14Z,17Z)/0:0); catalysed by Glycerol-3-phosphate acyltransferase 2, mitochondrial (Gpat2)
3. Transport: LPA(20:5(5Z,8Z,11Z,14Z,17Z)/0:0) [Mitochondrial Outer Membrane] => LPA(20:5(5Z,8Z,11Z,14Z,17Z)/0:0) [Endoplasmic Reticulum Membrane]
4. Osbondoyl-CoA + LPA(20:5(5Z,8Z,11Z,14Z,17Z)/0:0) => Coenzyme A + PA(20:5(5Z,8Z,11Z,14Z,17Z)/22:5(4Z,7Z,10Z,13Z,16Z)); catalysed by 1-acylglycerol-3-phosphate O-acyltransferase 1
5. PA(20:5(5Z,8Z,11Z,14Z,17Z)/22:5(4Z,7Z,10Z,13Z,16Z)) + Water => DG(20:5(5Z,8Z,11Z,14Z,17Z)/22:5(4Z,7Z,10Z,13Z,16Z)/0:0) + Phosphate; catalysed by Lipin 2
6. Docosahexaenoyl-CoA + DG(20:5(5Z,8Z,11Z,14Z,17Z)/22:5(4Z,7Z,10Z,13Z,16Z)/0:0) => Coenzyme A + TG(20:5(5Z,8Z,11Z,14Z,17Z)/22:5(4Z,7Z,10Z,13Z,16Z)/22:6(4Z,7Z,10Z,13Z,16Z,19Z)); catalysed by Diacylglycerol O-acyltransferase (Dgat1)

## Linked pathways
Glycolysis via Dihydroxyacetone phosphate

## Proteins
Glycerol-3-phosphate dehydrogenase [NAD(+)] (Gpd1l, D3ZAP9); Glycerol-3-phosphate acyltransferase 2, mitochondrial (Gpat2, D3ZI76); 1-acylglycerol-3-phosphate O-acyltransferase 1; Lipin 2; Diacylglycerol O-acyltransferase 1 (Dgat1, Q9ERM3)

## Metabolites
Coenzyme A; DG(20:5(5Z,8Z,11Z,14Z,17Z)/22:5(4Z,7Z,10Z,13Z,16Z)/0:0); Dihydroxyacetone phosphate; Docosahexaenoyl-CoA; Eicosapentaenoyl-CoA; Glycerol 3-phosphate; Hydrogen Ion; LPA(20:5(5Z,8Z,11Z,14Z,17Z)/0:0); NAD; NADH; Osbondoyl-CoA; PA(20:5(5Z,8Z,11Z,14Z,17Z)/22:5(4Z,7Z,10Z,13Z,16Z)); Phosphate; TG(20:5(5Z,8Z,11Z,14Z,17Z)/22:5(4Z,7Z,10Z,13Z,16Z)/22:6(4Z,7Z,10Z,13Z,16Z,19Z)); Water

## Description
A triglyceride (TG, triacylglycerol, TAG, or triacylglyceride) is an ester derived from glycerol and three fatty acids. Triglycerides are the main constituents of body fat in humans and other animals, as well as vegetable fat. They are also present in the blood to enable the bidirectional transference of adipose fat and blood glucose from the liver, and are a major component of human skin oils (Wikipedia). De novo biosynthesis of triglycerides is also known as the phosphatidic acid pathway, and it is mainly associated with the liver and adipose tissue. All membrane-localized enzymes are coloured dark green in the image. First, dihydroxyacetone phosphate (or glycerone phosphate) from glycolysis is used by the cytosolic enzyme glycerol-3-phosphate dehydrogenase [NAD(+)] to synthesize sn-glycerol 3-phosphate. Second, the mitochondrial outer membrane enzyme glycerol-3-phosphate acyltransferase esterifies an acyl-group to the sn-1 position of sn-glycerol 3-phosphate to form 1-acyl-sn-glycerol 3-phosphate (lysophosphatidic acid or LPA). The next three steps are localized to the endoplasmic reticulum membrane. The enzyme 1-acyl-sn-glycerol-3-phosphate acyltransferase converts LPA into phosphatidic acid (1,2-diacyl-sn-glycerol 3-phosphate) by esterifying an acyl-group to the sn-2 position of the glycerol backbone. Next, magnesium-dependent phosphatidate phosphatase catalyzes the conversion of phosphatidic acid into diacylglycerol. Last, the enzyme diacylglycerol O-acyltransferase synthesizes triacylglycerol from diacylglycerol and a fatty acyl-CoA.

Pathway: De Novo Triacylglycerol Biosynthesis TG(20:5(5Z,8Z,11Z,14Z,17Z)/22:5(4Z,7Z,10Z,13Z,16Z)/22:6(4Z,7Z,10Z,13Z,16Z,19Z)) (SMP0092247, PW093268)